Folate metabolism in Moraxella catarrhalis 7169
Subsystem of AGORA2 Moraxella catarrhalis 7169, a genome-scale metabolic model of Moraxella catarrhalis 7169, version 2.01. It holds 33 reactions and 26 genes.
Reactions are grouped by the subsystem they have in other AGORA2 strains.

reaction | equation | compartment | EC | gene rule | PMID
ADCS: 4-amino-4-deoxychorismate synthase | chorismate + L-glutamine => 4-amino-4-deoxychorismate + L-glutamate | cytoplasm | 2.6.1.85 | 857581.3.1188_21.peg or 857581.3.529_22.peg | -
ADCL: 4-aminobenzoate synthase | 4-amino-4-deoxychorismate => 4-Aminobenzoate + proton + Pyruvate | cytoplasm | 4.1.3.38 | 857581.3.540.peg | -
DHPS: dihydropteroate synthase | 2-Amino-4-hydroxy-6-hydroxymethyl-7,8-dihydropteridine + 4-Aminobenzoate => Dihydropteroate + Water | cytoplasm | 2.5.1.15 | E9G_RS04465 or WP_036344904.1 | -
DHFS: dihydrofolate synthase | ATP + Dihydropteroate + L-glutamate => ADP + 7,8-Dihydrofolate + proton + hydrogenphosphate | cytoplasm | 6.3.2.12 | 857581.3.1789_11_19.peg | -
DHFOR2: dihydrofolate reductase | 7,8-Dihydrofolate + Nicotinamide adenine dinucleotide phosphate <=> Folate + Nicotinamide adenine dinucleotide phosphate - reduced | cytoplasm | 1.5.1.3 | E9G_RS03505 or E9G_RS00245 or WP_003658494.1 or DQN50_RS02150 | -
FOLR3: tetrahydrofolate NAD oxidoreductase | 2 Nicotinamide adenine dinucleotide + 5,6,7,8-Tetrahydrofolate <=> Folate + proton + 2 Nicotinamide adenine dinucleotide - reduced | cytoplasm | 1.5.1.3 | DQN50_RS02150 | -
FOLRrev: tetrahydrofolate NADP oxidoreductase, reversed | Folate + proton + 2 Nicotinamide adenine dinucleotide phosphate - reduced => 2 Nicotinamide adenine dinucleotide phosphate + 5,6,7,8-Tetrahydrofolate | cytoplasm | 1.5.1.3 | DQN50_RS02150 | -
5MTHFGLUNFT: 5-Formyltetrahydrofolate:L-glutamate N-formiminotransferase | 5-formyltetrahydrofolate(2-) + L-glutamate <=> proton + N-Formyl-L-glutamate + 5,6,7,8-Tetrahydrofolate | cytoplasm | - | WP_003667394.1 or E9G_RS01380 | -
DHFR: Dihydrofolate Reductase | 7,8-Dihydrofolate + proton + Nicotinamide adenine dinucleotide phosphate - reduced <=> Nicotinamide adenine dinucleotide phosphate + 5,6,7,8-Tetrahydrofolate | cytoplasm | 1.5.1.3 | 857581.3.45_12.peg | -
FPGS_tm: TetrahydrofolateL-glutamate gamma-ligase (ADP-forming) | ATP + L-glutamate + 5,6,7,8-Tetrahydrofolate => ADP + proton + hydrogenphosphate + Tetrahydrofolyl-[Glu](2) | cytoplasm | 6.3.2.17 | 857581.3.1789_11_19.peg | -
GLUFORT: Glutamate formiminotransferase (EC 2.1.2.5) @ Glutamate formyltransferase | 5-Formiminotetrahydrofolate + L-glutamate <=> N-Formimidoyl-L-glutamate + proton + 5,6,7,8-Tetrahydrofolate | cytoplasm | 2.1.2.5 | E9G_RS01380 or WP_003667394.1 | -
GLYCL: Glycine Cleavage System | Glycine + Nicotinamide adenine dinucleotide + 5,6,7,8-Tetrahydrofolate => Carbon dioxide + 5,10-Methylenetetrahydrofolate + Nicotinamide adenine dinucleotide - reduced + Ammonium | cytoplasm | 2.1.2.10 | WP_003659279.1 or E9G_RS04050 | -
METFR: methylenetetrahydrofolate reductase NADPH2 | 5-Methyltetrahydrofolate + Nicotinamide adenine dinucleotide phosphate <=> 2 proton + 5,10-Methylenetetrahydrofolate + Nicotinamide adenine dinucleotide phosphate - reduced | cytoplasm | 1.5.1.20 | - | -
MTHFD: Methylenetetrahydrofolate Dehydrogenase (NADP) | 5,10-Methylenetetrahydrofolate + Nicotinamide adenine dinucleotide phosphate <=> 5,10-Methenyltetrahydrofolate + Nicotinamide adenine dinucleotide phosphate - reduced | cytoplasm | 1.5.1.5 | E9G_RS06220 and E9G_RS06220 | -
FOMETR: aminomethyltransferase | 5-formyltetrahydrofolate(2-) + proton <=> Water + 5,10-Methenyltetrahydrofolate | cytoplasm | - | WP_003659279.1 or E9G_RS04050 | -
MTHFC: Methenyltetrahydrofolate Cyclohydrolase | Water + 5,10-Methenyltetrahydrofolate <=> 10-Formyltetrahydrofolate + proton | cytoplasm | 3.5.4.9 | E9G_RS06220 and E9G_RS06220 | -
FPGS7: Folylpolyglutamate Synthetase (10Fthf) | 10-Formyltetrahydrofolate + ATP + 4 L-glutamate => 10-formyltetrahydrofolate-[Glu](5) + ADP + 3 Water + proton + hydrogenphosphate | cytoplasm | 6.3.2.17 | E9G_RS08135 and E9G_RS08135 | -
THFHL: rxn03005 | N2-Formyl-N1-(5-phospho-D-ribosyl)glycinamide + 2 proton + 5,6,7,8-Tetrahydrofolate <=> N1-(5-Phospho-D-ribosyl)glycinamide + Water + 5,10-Methenyltetrahydrofolate | cytoplasm | - | WP_003659279.1 or E9G_RS04050 | -
r0512: Dihydrofolate:NAD+ Oxidoreductase | 7,8-Dihydrofolate + Nicotinamide adenine dinucleotide <=> Folate + Nicotinamide adenine dinucleotide - reduced | cytoplasm | 1.5.1.3 | DQN50_RS02150 | -
FDHFL: Formate:dihydrofolate ligase (ADP-forming) | ATP + 7,8-Dihydrofolate + Formate <=> 10-Formyldihydrofolate + ADP + hydrogenphosphate | cytoplasm | - | WP_003658281.1 | -
r0224: 5, 6, 7, 8-Tetrahydrofolate:NAD+ Oxidoreductase | 7,8-Dihydrofolate + proton + Nicotinamide adenine dinucleotide - reduced => Nicotinamide adenine dinucleotide + 5,6,7,8-Tetrahydrofolate | cytoplasm | 1.5.1.3 | DQN50_RS02150 | -
FOLD3: dihydropteroate synthase | 2-Amino-4-hydroxy-6-hydroxymethyl-7,8-dihydropteridine diphosphate + 4-Aminobenzoate => Dihydropteroate + Diphosphate | cytoplasm | 2.5.1.15 | 857581.3.991.peg | -
AKP1: alkaline phosphatase (Dihydroneopterin) | 7,8-dihydroneopterin 3-triphosphate(4-) + 3 Water => Dihydroneopterin + 2 proton + 3 hydrogenphosphate | cytoplasm | 3.1.3.1 | WP_003658842.1 | -
DHNPA: dihydroneopterin aldolase | Dihydroneopterin => 2-Amino-4-hydroxy-6-hydroxymethyl-7,8-dihydropteridine + glycolaldehyde | cytoplasm | 4.1.2.25 | 857581.3.1224_7.peg | -
HPPK: 2-amino-4-hydroxy-6-hydroxymethyldihydropteridine diphosphokinase | 2-Amino-4-hydroxy-6-hydroxymethyl-7,8-dihydropteridine + ATP => 2-Amino-4-hydroxy-6-hydroxymethyl-7,8-dihydropteridine diphosphate + AMP + proton | cytoplasm | 2.7.6.3 | 857581.3.1843.peg | -
DAPMDH: Meso-diaminopimelate D-dehydrogenase | meso-2,6-Diaminoheptanedioate + Water + Nicotinamide adenine dinucleotide phosphate <=> proton + L-2-Amino-6-oxopimelate + Nicotinamide adenine dinucleotide phosphate - reduced + Ammonium | cytoplasm | 1.4.1.16 | 857581.3.39.peg | -
DNTPPA: Dihydroneopterin triphosphate pyrophosphatase | 7,8-dihydroneopterin 3-triphosphate(4-) + Water => Dihydroneopterin monophosphate + proton + Diphosphate | cytoplasm | 3.6.1.- | - | -
DNMPPA: Dihydroneopterin monophosphate dephosphorylase | Dihydroneopterin monophosphate + Water => Dihydroneopterin + hydrogenphosphate | cytoplasm | 3.6.1.- | - | -
FTHFCL: 5-Formethyltetrahydrofolate Cyclo-Ligase | 5-formyltetrahydrofolate(2-) + ATP => ADP + 5,10-Methenyltetrahydrofolate + hydrogenphosphate | cytoplasm | 6.3.3.2 | E9G_RS06345 or WP_003659935.1 | -
r0120: GTP 7, 8-8, 9-Dihydrolase | GTP + Water => Formamidopyrimidine nucleoside triphosphate | cytoplasm | 3.5.4.16 | E9G_RS06375 | -
r0775: Formamidopyrimidine Nucleoside Triphosphate 7, 8-8, 9-Dihydrolase | Formamidopyrimidine nucleoside triphosphate + Water => 2,5-Diaminopyrimidine nucleoside triphosphate + Formate + proton | cytoplasm | 3.5.4.16 | E9G_RS06375 | -
r0777: GTP 7, 8-8, 9-Dihydrolase | 2,5-Diaminopyrimidine nucleoside triphosphate => 2,5-Diamino-6-(5-triphosphoryl-3,4-trihydroxy-2-oxopentyl)- amino-4-oxopyrimidine | cytoplasm | 3.5.4.16 | E9G_RS06375 | -
r0708: 2-Amino-4-Hydroxy-6- (Erythro-1, 2, 3-Trihydroxypropyl) Dihydropteridine Triphosphate 7, 8-8, 9-Dihydrolase | 7,8-dihydroneopterin 3-triphosphate(4-) + Water => 2,5-Diamino-6-(5-triphosphoryl-3,4-trihydroxy-2-oxopentyl)- amino-4-oxopyrimidine | cytoplasm | 3.5.4.16 | E9G_RS06375 | -

Genes: WP_003667394.1, E9G_RS01380, 857581.3.540.peg, 857581.3.1188_21.peg, 857581.3.529_22.peg, WP_003658842.1, 857581.3.39.peg, E9G_RS03505, E9G_RS00245, WP_003658494.1, DQN50_RS02150, 857581.3.45_12.peg, 857581.3.1789_11_19.peg, 857581.3.1224_7.peg, E9G_RS04465, WP_036344904.1, WP_003658281.1, 857581.3.991.peg, WP_003659279.1, E9G_RS04050, E9G_RS08135, E9G_RS06345, WP_003659935.1, 857581.3.1843.peg, E9G_RS06220, E9G_RS06375